# Arginine biosynthesis - Metallosphaera sedula Ron 12/II
KEGG pathway mpru00220
Organism: Metallosphaera sedula Ron 12/II (Prokaryotes > Archaea > Thermoproteota > Metallosphaera)
Genes are placed on KEGG's reference pathway by orthology. The organism may not use every step.
Class: Metabolism > Amino acid metabolism

Ornithine biosynthesis, mediated by LysW, glutamate => ornithine (module M00763, complete in this genome)
Step 1: L-Glutamate => LysW-L-glutamate. L-Glutamate + alpha-Aminoadipate carrier protein LysW + ATP <=> LysW-L-glutamate + ADP + Orthophosphate (R10929, EC 6.3.2.60). Catalysed by glutamate---[amino group carrier protein] ligase: lysX (DFR88_08220).
Step 2: LysW-L-glutamate => LysW-L-glutamyl 5-phosphate. LysW-L-glutamate + ATP <=> LysW-L-glutamyl 5-phosphate + ADP (R10930, EC 2.7.2.19). Catalysed by [amino group carrier protein]-L-2-aminoadipate/L-glutamate 6-kinase: DFR88_05815.
Step 3: LysW-L-glutamyl 5-phosphate => LysW-L-glutamate 5-semialdehyde. LysW-L-glutamyl 5-phosphate + NADPH + H+ <=> LysW-L-glutamate 5-semialdehyde + NADP+ + Orthophosphate (R10931, EC 1.2.1.106). Catalysed by [amino group carrier protein]-6-phospho-L-2-aminoadipate/5-phospho-L-glutamate reductase: DFR88_05820.
Step 4: LysW-L-glutamate 5-semialdehyde => LysW-L-ornithine. LysW-L-glutamate 5-semialdehyde + L-Glutamate <=> LysW-L-ornithine + 2-Oxoglutarate (R10932, EC 2.6.1.-). Catalysed by [amino-group carrier protein]-gamma-(L-lysyl/L-ornithyl)-L-glutamate aminotransferase: DFR88_05795.
Step 5: LysW-L-ornithine => L-Ornithine. LysW-L-ornithine + H2O <=> L-Ornithine + alpha-Aminoadipate carrier protein LysW (R10933, EC 3.5.1.132). Catalysed by [amino group carrier protein]-lysine/ornithine hydrolase: DFR88_05790.

Arginine biosynthesis, ornithine => arginine (module M00844, complete in this genome)
Step 1: Carbamoyl phosphate + L-Ornithine => L-Citrulline. Carbamoyl phosphate + L-Ornithine <=> Orthophosphate + L-Citrulline (R01398, EC 2.1.3.3). Catalysed by ornithine carbamoyltransferase: argF (DFR88_09725).
Step 2: L-Citrulline + L-Aspartate => N-(L-Arginino)succinate. ATP + L-Citrulline + L-Aspartate <=> AMP + Diphosphate + N-(L-Arginino)succinate (R01954, EC 6.3.4.5). Catalysed by argininosuccinate synthase: DFR88_08240.
Step 3: N-(L-Arginino)succinate => L-Arginine + Fumarate. N-(L-Arginino)succinate <=> Fumarate + L-Arginine (R01086, EC 4.3.2.1). Catalysed by argininosuccinate lyase: argH (DFR88_08235).

Ornithine-ammonia cycle (module M00978, partly present)
Step 1: Ammonia => L-Glutamine. ATP + L-Glutamate + Ammonia <=> ADP + Orthophosphate + L-Glutamine (R00253, EC 6.3.1.2). Catalysed by glutamine synthetase: DFR88_03580, glnA (DFR88_10215).
Step 2: L-Glutamine => Carbamoyl phosphate. 2 ATP + L-Glutamine + HCO3- + H2O <=> 2 ADP + Orthophosphate + L-Glutamate + Carbamoyl phosphate (R00575, EC 6.3.5.5). Catalysed by carbamoyl-phosphate synthase large subunit: carB (DFR88_08225); carbamoyl-phosphate synthase small subunit: DFR88_08230.
Step 3: Carbamoyl phosphate => L-Citrulline. Reaction R01398 (argF), as in step 1 of module M00844.
Step 4: L-Citrulline => N-(L-Arginino)succinate. Reaction R01954 (DFR88_08240), as in step 2 of module M00844.
Step 5: N-(L-Arginino)succinate => L-Arginine. Reaction R01086 (argH), as in step 3 of module M00844.
Step 6: L-Arginine => CO2 + Ammonia. Reaction R13308. No gene is listed for this step.

Further reactions
- L-Glutamate => N-Acetyl-L-glutamate. Acetyl-CoA + L-Glutamate <=> CoA + N-Acetyl-L-glutamate (R00259, EC 2.3.1.1). Catalysed by N-acetylglutamate synthase: DFR88_11260.
- L-Glutamate <=> Ammonia. L-Glutamate + NAD+ + H2O <=> 2-Oxoglutarate + Ammonia + NADH + H+ (R00243, EC 1.4.1.3). Catalysed by glutamate dehydrogenase (NAD(P)+): DFR88_07785.
- L-Glutamate <=> Ammonia. L-Glutamate + NADP+ + H2O <=> 2-Oxoglutarate + Ammonia + NADPH + H+ (R00248, EC 1.4.1.3). Catalysed by glutamate dehydrogenase (NAD(P)+): DFR88_07785.
- L-Arginine <=> L-Citrulline. L-Arginine + H2O <=> L-Citrulline + Ammonia (R00552, EC 3.5.3.6). Catalysed by arginine deiminase: DFR88_02180.
- L-Glutamine => Ammonia. L-Glutamine + H2O <=> L-Glutamate + Ammonia (R00256, EC 3.5.1.2, 6.3.5.5). Catalysed by carbamoyl-phosphate synthase large subunit: carB; carbamoyl-phosphate synthase small subunit: DFR88_08230; phosphoribosylformylglycinamidine synthase subunit PurQ / glutaminase: purQ (DFR88_08280).
- Urea => Ammonia + HCO3-. Urea + 2 H2O <=> HCO3- + 2 Ammonia (R13420, EC 3.5.1.5). Catalysed by urease subunit alpha: ureC (DFR88_02115); urease subunit gamma/beta: DFR88_02110.
- 2-Oxoglutarate => L-Glutamate. L-Aspartate + 2-Oxoglutarate <=> Oxaloacetate + L-Glutamate (R00355, EC 2.6.1.1). Catalysed by aspartate aminotransferase: DFR88_09825.

Other genes on the map
- DFR88_05805: sulfonate ABC transporter [K05826]

Modules complete in this genome
- Ornithine biosynthesis, mediated by LysW, glutamate => ornithine (M00763)
- Arginine biosynthesis, ornithine => arginine (M00844)
